One subsystem of 1196169.3 (emmamglass/PATHGENN), a genome-scale metabolic model of Listeria monocytogenes serotype 1/2a str. 10-0933: 6 reactions and 6 genes.
The model file names no subsystems; reactions are grouped by the subsystem or pathway that their identifiers have in BiGG, VMH, KEGG or MetaCyc, so a group may be only a fragment of its pathway.
The model names genes by KEGG entries, such as lmo:lmo1566. These are probably homologs, not this organism's own genes.

1. Isocitrate Dehydrogenase (Nadp+), EC 1.1.1.42
   NADP + Isocitrate => NADPH + CO2 + 2-Oxoglutarate  (cytosol)
   Genes: lmo:lmo1566

2. Cytosol Aminopeptidase, EC 3.4.11.1, 3.4.11.2, 3.4.11.23
   R-S-Cysteinylglycine + H2O <=> R-S-Alanine + Glycine  (cytosol)
   Genes: btho:Btheta7330_01445

3. L-cysteinylglycine dipeptidase, EC 3.4.11.1, 3.4.11.2, 3.4.11.23
   Cys-Gly + H2O <=> Glycine + L-Cysteine  (cytosol)
   Genes: btho:Btheta7330_01445

4. Gamma-Glutamylcysteine Synthetase, EC 6.3.2.2
   ATP + L-Glutamate + L-Cysteine => gamma-Glutamylcysteine + ADP + Phosphate + H+  (cytosol)
   Genes: lmj:LMOG_01722

5. Glutathione Reductase (Nadph), EC 1.6.4.2, 1.8.1.7
   Oxidized glutathione + NADPH + H+ <=> NADP + 2 GSH  (cytosol)
   Genes: lmn:LM5578_1574 or lmn:LM5578_0987

6. GLUTATHIONE PEROXIDASE 6, EC 1.11.1.9
   H2O2 + 2 GSH => 2 H2O + Oxidized glutathione  (cytosol)
   Genes: lmn:LM5578_1065

Subsystem: Glutathione metabolism